One subsystem of KBase model GCF_000283615.1, a genome-scale metabolic model of Tetragenococcus halophilus NBRC 12172: 9 reactions and 13 genes.
The model file names no subsystems; reactions are grouped by the subsystem or pathway that their identifiers have in BiGG, VMH, KEGG or MetaCyc, so a group may be only a fragment of its pathway.

- H2O + Maltose -> 2 D-Glucose in the cytosol. maltose glucohydrolase (EC 3.2.1.20), encoded by TEH_RS05820.
- Phosphate + TRHL <-> D-Glucose + beta-D-Glucose 1-phosphate in the cytosol. alpha,alpha-Trehalose:orthophosphate beta-D-glucosyltransferase (EC 2.4.1.64), encoded by TEH_RS00745.
- Phosphate + Maltose <-> D-Glucose + beta-D-Glucose 1-phosphate in the cytosol. Maltose:phosphate 1-beta-D-glucosyltransferase (EC 2.4.1.8), encoded by TEH_RS00745.
- beta-D-Glucose 1-phosphate <-> beta-D-Glucose 6-phosphate in the cytosol. beta-D-Glucose 1-phosphate 1,6-phosphomutase (EC 5.4.2.6), encoded by TEH_RS00205.
- ATP + Glucose-1-phosphate <-> PPi + ADPglucose in the cytosol. ATP:alpha-D-glucose-1-phosphate adenylyltransferase (EC 2.7.7.27), encoded by TEH_RS07560.
- H2O + CELB -> 2 beta-D-Glucose in the cytosol. cellobiose glucohydrolase (EC 3.2.1.21), encoded by TEH_RS02560 and TEH_RS05595 and TEH_RS03400 and TEH_RS02390.
- H2O + 6-Phosphosucrose <-> D-glucose-6-phosphate + D-Fructose in the cytosol. Sucrose 6-phosphate fructohydrolase (EC 3.2.1.26), encoded by TEH_RS01460 and TEH_RS05835.
- H2O + maltose-6-phosphate -> D-Glucose + D-glucose-6-phosphate in the cytosol. Maltose-6'-phosphate 6-phosphoglucohydrolase (EC 3.2.1.122), encoded by TEH_RS10260 and TEH_RS06015 and TEH_RS10265.
- H2O + CELB -> 2 D-Glucose in the cytosol. cellobiose glucohydrolase (EC 3.2.1.21, 3.2.1.74), encoded by TEH_RS05595 and TEH_RS02390 and TEH_RS03400 and TEH_RS02560.

Genes: TEH_RS05820, TEH_RS07560, TEH_RS00745, TEH_RS02560, TEH_RS05595, TEH_RS03400, TEH_RS02390, TEH_RS00205, TEH_RS01460, TEH_RS05835, TEH_RS10260, TEH_RS06015, TEH_RS10265

Subsystem: Starch and sucrose metabolism